pentose phosphate pathway (non-oxidative branch) II in an organism or community that the file does not name
Subsystem of ecoli_k12_genome (kshitijtandon/fisabio-gapseq-workshop), a genome-scale metabolic model of an organism or community that the file does not name. It holds 18 reactions and 6 genes.

reaction | equation | compartment | EC | gene rule | PMID
diphosphate:D-fructose-6-phosphate 1-phosphotransferase | PPi + D-fructose-6-phosphate → Phosphate + H+ + D-fructose-1,6-bisphosphate | cytosol | 2.7.1.90 | NP_418351.1 | -
D-fructose-1,6-bisphosphate D-glyceraldehyde-3-phosphate-lyase (glycerone-phosphate-forming) | D-fructose-1,6-bisphosphate ⇌ Glycerone-phosphate + Glyceraldehyde3-phosphate | cytosol | 4.1.2.13, 4.1.2.7 | NP_416600.4 | -
Sedoheptulose 1,7-bisphosphate D-glyceraldehyde-3-phosphate-lyase | Sedoheptulose 1,7-bisphosphate ⇌ Glycerone-phosphate + D-Erythrose4-phosphate | cytosol | 4.1.2.13, 4.1.2.7 | NP_416600.4 | -
D-Fructose 1-phosphate D-glyceraldehyde-3-phosphate-lyase | D-fructose-1-phosphate ⇌ Glycerone-phosphate + D-Glyceraldehyde | cytosol | 4.1.2.13, 4.1.2.7 | NP_416600.4 | -
beta-D-fructose-1,6-bisphosphate D-glyceraldehyde-3-phosphate-lyase (glycerone-phosphate-forming) | 1,6-di-O-phosphonato-beta-D-fructofuranose ⇌ Glycerone-phosphate + Glyceraldehyde3-phosphate | cytosol | 4.1.2.13, 4.1.2.7 | NP_416600.4 | -
D-Fructose 6-phosphate:D-glyceraldehyde-3-phosphate glycolaldehyde transferase | D-fructose-6-phosphate + Glyceraldehyde3-phosphate ⇌ D-Xylulose5-phosphate + D-Erythrose4-phosphate | cytosol | 2.2.1.1 | NP_416960.1 or YP_026188.1 | -
D-Ribulose-5-phosphate 3-epimerase | D-Ribulose5-phosphate ⇌ D-Xylulose5-phosphate | cytosol | 5.1.3.1 | NP_417845.1 | -
Sedoheptulose-7-phosphate:D-glyceraldehyde-3-phosphate glycolaldehyde transferase | Glyceraldehyde3-phosphate + Sedoheptulose7-phosphate ⇌ ribose-5-phosphate + D-Xylulose5-phosphate | cytosol | 2.2.1.1 | NP_416960.1 or YP_026188.1 | -
D-ribose-5-phosphate aldose-ketose-isomerase | ribose-5-phosphate ⇌ D-Ribulose5-phosphate | cytosol | 5.3.1.6 | NP_417389.1 | -
D-ribose-5-phosphate aldose-ketose-isomerase | alpha-D-Ribose 5-phosphate ⇌ D-Ribulose5-phosphate | cytosol | 5.3.1.6 | NP_417389.1 | -
sedoheptulose-7-phosphate:D-glyceraldehyde-3-phosphate glycolaldehydetransferase | ribose-5-phosphate + Aminofructose 6-phosphate ⇌ Sedoheptulose7-phosphate + Iminoerythrose 4-phosphate | cytosol | 2.2.1.1 | NP_416960.1 or YP_026188.1 | -
D-Sedoheptulose-7-phosphate:thiamin diphosphate glycolaldehydetransferase | TPP + Sedoheptulose7-phosphate ⇌ ribose-5-phosphate + 2-(1,2-Dihydroxyethyl)-TPP | cytosol | 2.2.1.1 | NP_416960.1 or YP_026188.1 | -
D-xylulose-5-phosphate:thiamin diphosphate glycolaldehydetransferase | TPP + D-Xylulose5-phosphate ⇌ Glyceraldehyde3-phosphate + 2-(1,2-Dihydroxyethyl)-TPP | cytosol | 2.2.1.1 | NP_416960.1 or YP_026188.1 | -
Sedoheptulose-7-phosphate:D-glyceraldehyde-3-phosphate glycolaldehyde transferase | Glyceraldehyde3-phosphate + Sedoheptulose7-phosphate ⇌ D-Xylulose5-phosphate + alpha-D-Ribose 5-phosphate | cytosol | 2.2.1.1 | NP_416960.1 or YP_026188.1 | -
beta-D-Fructose 6-phosphate:D-glyceraldehyde-3-phosphate glycolaldehyde transferase | Glyceraldehyde3-phosphate + 6-O-phosphonato-beta-D-fructofuranose ⇌ D-Xylulose5-phosphate + D-Erythrose4-phosphate | cytosol | 2.2.1.1 | NP_416960.1 or YP_026188.1 | -
sedoheptulose-7-phosphate:D-glyceraldehyde-3-phosphate glycolaldehydetransferase | Aminofructose 6-phosphate + alpha-D-Ribose 5-phosphate ⇌ Sedoheptulose7-phosphate + Iminoerythrose 4-phosphate | cytosol | 2.2.1.1 | NP_416960.1 or YP_026188.1 | -
D-Sedoheptulose-7-phosphate:thiamin diphosphate glycolaldehydetransferase | TPP + Sedoheptulose7-phosphate ⇌ 2-(1,2-Dihydroxyethyl)-TPP + alpha-D-Ribose 5-phosphate | cytosol | 2.2.1.1 | NP_416960.1 or YP_026188.1 | -
diphosphate:beta-D-fructose-6-phosphate 1-phosphotransferase | PPi + 6-O-phosphonato-beta-D-fructofuranose → Phosphate + H+ + 1,6-di-O-phosphonato-beta-D-fructofuranose | cytosol | 2.7.1.90 | NP_418351.1 | -